One subsystem of Ralstonia solanacearum GMI1000 SEED model (ModelSEED/ProjectNotebooks), a genome-scale metabolic model of Ralstonia pseudosolanacearum GMI1000: 3 reactions and 6 genes.

1. 3-Phospho-D-glycerate:NAD+ 2-oxidoreductase, EC 1.1.1.95
   NAD + 3-Phosphoglycerate <-> NADH + H+ + 3-Phosphonooxypyruvate  (cytosol)
   Genes: (peg.16) or (peg.262) or (peg.3945)

2. 3-Phosphoserine:2-oxoglutarate aminotransferase, EC 2.6.1.52
   2-Oxoglutarate + phosphoserine <-> L-Glutamate + 3-Phosphonooxypyruvate  (cytosol)
   Genes: peg.903

3. L-O-Phosphoserine phosphohydrolase, EC 3.1.3.3
   H2O + phosphoserine -> Phosphate + L-Serine + H+  (cytosol)
   Genes: (peg.1640) or (peg.2626)

Subsystem: Serine Biosynthesis